AGORA2 Escherichia coli 93 001: Glycine, serine, alanine, and threonine metabolism
Organism: Escherichia coli 93 001
21 reactions and 32 genes.

- L-aspartate + ATP => 4-Phospho-L-aspartate + ADP in the cytosol. aspartate kinase, irreversible, encoded by 1005481.3.234.peg or 1005481.3.4922.peg or 1005481.3.5004.peg.
- L-Aspartate 4-semialdehyde + NADP+ + phosphate <=> 4-Phospho-L-aspartate + H+ + NADPH in the cytosol. aspartate-semialdehyde dehydrogenase (EC 1.2.1.11), encoded by 1005481.3.4316_2.peg.
- Choline + NAD+ => betaine aldehyde + H+ + NADH in the cytosol. choline dehydrogenase (EC 1.1.1.-, 1.1.1.1), encoded by EC93001_RS03145 or (EC93001_RS12125 or EC93001_RS24240 or EC93001_RS10295 or EC93001_RS03245 or EC93001_RS28105).
- betaine aldehyde + H2O + NAD+ => glycine betaine + 2 H+ + NADH in the cytosol. betaine-aldehyde dehydrogenase (EC 1.2.1.8), encoded by EC93001_RS03150.
- betaine aldehyde + H2O + NADP+ => glycine betaine + 2 H+ + NADPH in the cytosol. betaine-aldehyde dehydrogenase (EC 1.2.1.8), encoded by EC93001_RS03150.
- L-homoserine + NAD+ <=> L-Aspartate 4-semialdehyde + H+ + NADH in the cytosol. homoserine dehydrogenase (NADH) (EC 1.1.1.3), encoded by 1005481.3.234_1.peg or 1005481.3.4922_1.peg.
- L-homoserine + NADP+ <=> L-Aspartate 4-semialdehyde + H+ + NADPH in the cytosol. homoserine dehydrogenase (NADPH) (EC 1.1.1.3), encoded by 1005481.3.234.peg or 1005481.3.4922.peg.
- ATP + L-homoserine => ADP + H+ + O-phosphonato-L-homoserine(2-) in the cytosol. homoserine kinase (EC 2.7.1.39), encoded by 1005481.3.235_6.peg.
- H2O + O-phosphonato-L-homoserine(2-) => phosphate + L-threonine in the cytosol. Threonine Synthase (EC 4.2.3.1), encoded by 1005481.3.236.peg.
- L-threonine => Acetaldehyde + Glycine in the cytosol. Threonine aldolase, encoded by 1005481.3.1200.peg.
- Glycine + H+ + Lipoylprotein => S-Aminomethyldihydrolipoylprotein + CO2 in the cytosol. glycine-cleavage complex (EC 1.4.4.2), encoded by EC93001_RS20615.
- S-Aminomethyldihydrolipoylprotein + 5,6,7,8-Tetrahydrofolate => Dihydrolipolprotein + 5,10-Methylenetetrahydrofolate + Ammonium in the cytosol. glycine cleavage complex (EC 2.1.2.10), encoded by (EC93001_RS20625 and EC93001_RS20620) or (EC93001_RS18490 or WP_001028610.1).
- Dihydrolipolprotein + NAD+ => H+ + Lipoylprotein + NADH in the cytosol. glycine-cleavage complex (EC 1.8.1.4), encoded by EC93001_RS01840 or (EC93001_RS20620 and EC93001_RS20615) or (EC93001_RS20620 and unknown genes.
- L-serine + 5,6,7,8-Tetrahydrofolate <=> Glycine + H2O + 5,10-Methylenetetrahydrofolate in the cytosol. Glycine Hydroxymethyltransferase, Reversible (EC 2.1.2.1), encoded by 1005481.3.3435.peg.
- Acetyl-CoA + Glycine <=> L-2-amino-3-oxobutanoic acid + CoA in the cytosol. glycine C-acetyltransferase (EC 2.3.1.29), encoded by 1005481.3.4552_4.peg.
- NAD+ + L-threonine => L-2-amino-3-oxobutanoic acid + H+ + NADH in the cytosol. L-threonine dehydrogenase (EC 1.1.1.103), encoded by 1005481.3.4551.peg.
- L-threonine => 2-Oxobutanoate + Ammonium in the cytosol. L-Threonine Deaminase (EC 4.3.1.19), encoded by 1005481.3.4022_2.peg or 1005481.3.4746_3.peg.
- H2O + H+ + O-Carbamoyl-L-serine <=> CO2 + 2 Ammonium + Pyruvate in the cytosol. O-carbamoyl-L-serine ammonia-lyase (decarboxylating; pyruvate-forming), encoded by WP_000626399.1.
- 3-phosphonatooxypyruvate(3-) + L-glutamate => 2-Oxoglutarate + O-Phospho-L-serine in the cytosol. Phosphoserine Transaminase (EC 2.6.1.52), encoded by 1005481.3.1237_2.peg.
- H2O + O-Phospho-L-serine => phosphate + L-serine in the cytosol. Phosphoserine Phosphatase (L-Serine) (EC 3.1.3.3), encoded by 1005481.3.217_4.peg.
- D-serine => Ammonium + Pyruvate in the cytosol. d_Serine deaminase (EC 4.3.1.18), encoded by WP_000426437.1 or EC93001_RS17845.

Genes: 1005481.3.4316_2.peg, 1005481.3.234.peg, 1005481.3.4922.peg, 1005481.3.5004.peg, EC93001_RS03150, EC93001_RS03145, EC93001_RS12125, EC93001_RS24240, EC93001_RS10295, EC93001_RS03245, EC93001_RS28105, EC93001_RS20615, EC93001_RS20625, EC93001_RS20620, EC93001_RS18490, WP_001028610.1, EC93001_RS01840, 1005481.3.3435.peg, 1005481.3.4552_4.peg, 1005481.3.234_1.peg, 1005481.3.4922_1.peg, 1005481.3.235_6.peg, WP_000626399.1, 1005481.3.1237_2.peg, 1005481.3.217_4.peg, WP_000426437.1, EC93001_RS17845, 1005481.3.1200.peg, 1005481.3.4551.peg, 1005481.3.4022_2.peg, 1005481.3.4746_3.peg, 1005481.3.236.peg